One subsystem of SRR9220127.asm1 (Gibbons-Lab/2021_microbiome_course_data), a genome-scale metabolic model of an organism or community that the file does not name: 9 reactions and 2 genes.
The model file names no subsystems; reactions are grouped by the subsystem or pathway that their identifiers have in BiGG, VMH, KEGG or MetaCyc, so a group may be only a fragment of its pathway.

- Flavin adenine dinucleotide oxidized + H2O + D Valine + 2 H+ → 3-Methyl-2-oxobutanoate + Flavin adenine dinucleotide reduced + Ammonium in the cytosol. D Amino acid dehydrogenase  val D, encoded by k141_701_4.
- D-Arginine + Flavin adenine dinucleotide oxidized + H2O → 2-Oxoarginine + Flavin adenine dinucleotide reduced + Ammonium in the cytosol. D Amino acid dehydrogenase  arg D, encoded by k141_701_4.
- Flavin adenine dinucleotide oxidized + H2O + D-Ornithine → 5-Amino-2-oxopentanoate + Flavin adenine dinucleotide reduced + Ammonium in the cytosol. D Amino acid dehydrogenase  orn D, encoded by k141_701_4.
- Flavin adenine dinucleotide oxidized + D-Proline → 1-Pyrroline-2-carboxylate + Flavin adenine dinucleotide reduced in the cytosol. D Amino acid dehydrogenase  pro D, encoded by k141_701_4.
- 1-Pyrroline-2-carboxylate + 2 H+ + Nicotinamide adenine dinucleotide phosphate - reduced → Nicotinamide adenine dinucleotide phosphate + L-Proline in the cytosol. Delta1 piperideine 2 carboxylate reductase, no gene assigned.
- Flavin adenine dinucleotide oxidized + H2O + D-Serine → Flavin adenine dinucleotide reduced + Hydroxypyruvate + Ammonium in the cytosol. D Amino acid dehydrogenase  ser D, encoded by k141_701_4.
- L-Cysteine ⇌ D-Cysteine in the cytosol. Cysteine racemase, encoded by k141_509_86.
- L-Methionine ⇌ D-Methionine in the cytosol. Methionine racemase, encoded by k141_509_86.
- Flavin adenine dinucleotide oxidized + H2O + D-Methionine → 2-keto-4-methylthiobutyrate + Flavin adenine dinucleotide reduced + Ammonium in the cytosol. D Amino acid dehydrogenase  D met, encoded by k141_701_4.

Subsystem: Alternate Carbon and Nitrogen source, D Amino acids Metabolism